One subsystem of GCF_000008765.1-checkpoint (canc1993/cheshire-gapfilling), a genome-scale metabolic model of an organism or community that the file does not name: 3 reactions and 2 genes.
The model file names no subsystems; reactions are grouped by the subsystem or pathway that their identifiers have in BiGG, VMH, KEGG or MetaCyc, so a group may be only a fragment of its pathway.

- ATP + 2 H+ + 2-Dehydro-D-gluconate -> ADP + 6-Phospho-2-dehydro-D-gluconate in the cytosol. Dehydrogluconokinase (EC 2.7.1.13), encoded by NP_347035.1.
- NADPH + 6-Phospho-2-dehydro-D-gluconate <-> 6-Phospho-D-gluconate + 2 H+ + NADP+ in the cytosol. Phosphogluconate 2 dehydrogenase (EC 1.1.1.43), encoded by NP_346734.1.
- FAD [cytosol] + D-Gluconate [periplasm] <-> FADH2 [cytosol] + 2-Dehydro-D-gluconate [periplasm]. GADktpp (EC 1.1.99.3), no gene assigned.

Subsystem: Glycolysis